One subsystem of filtered-Reactions.tbl (DriesClose/Validation-PaRMMoSaHN), a genome-scale metabolic model of an organism or community that the file does not name: 4 reactions and 5 genes.

1. Carbon-dioxide:ammonia ligase (ADP-forming,carbamate-phosphorylating), EC 6.3.4.16, 2.7.2.5
   H2O + CO2 + NH3 + 2 ATP -> Phosphate + 3 H+ + 2 ADP + Carbamoylphosphate  (cytosol)
   Genes: HFBJIN_00195
   KEGG R00149; MetaNetX MNXR96884

2. Carbamoyl-phosphate:L-ornithine carbamoyltransferase, EC 2.1.3.3
   Carbamoylphosphate + Ornithine -> Phosphate + H+ + Citrulline  (cytosol)
   Genes: HFBJIN_12750 or HFBJIN_22990
   KEGG R01398; MetaNetX MNXR102137

3. L-Citrulline:L-aspartate ligase (AMP-forming), EC 6.3.4.5
   ATP + L-Aspartate + Citrulline -> PPi + 2 H+ + AMP + L-Argininosuccinate  (cytosol)
   Genes: HFBJIN_22960
   MetaNetX MNXR95949

4. 2-(Nomega-L-arginino)succinate arginine-lyase (fumarate-forming), EC 4.3.2.1
   L-Argininosuccinate <-> Fumarate + L-Arginine  (cytosol)
   Genes: HFBJIN_22965
   MetaNetX MNXR95948

Genes: HFBJIN_00195, HFBJIN_22965, HFBJIN_12750, HFBJIN_22990, HFBJIN_22960

Subsystem: urea cycle